beta-Alanine Metabolism (SMP0436138)

Organism: Chlamydia trachomatis 434/Bu
Category: Metabolite Pathway / Metabolic
Propagated by homology from SMP0000915

Summary
Beta-Alanine metabolism starts as a product of aspartate metabolism. Aspartate is decarboxylated by aspartate 1-decarboxylase, releasing carbon dioxide and beta-alanine. Beta-Alanine is then metabolized through a pantothenate synthease resulting in pantothenic acid. Pantothenic acid then undergoes phosphorylation through an ATP-driven pantothenate kinase, resulting in D-4-phosphopantothenate. Pantothenate, vitamin B5, is a precursor for synthesis of 4'-phosphopantetheine moiety of coenzyme A and acyl carrier protein. Plants and microorganisms can synthesize pantothenate de novo, but animals must obtain it from diet. Enzymes of beta-alanine metabolism are targets for anti-microbial drugs.